Histidine metabolism in Staphylococcus epidermidis (strain ATCC 12228)
Subsystem of Path2Models BMID000000141692, a genome-scale metabolic model of Staphylococcus epidermidis (strain ATCC 12228). It holds 19 reactions and 23 genes.
The model assigns no subsystems; reactions are grouped by the KEGG pathway of their KEGG reaction, so a group may be only a fragment of its pathway. Arrows are two-way because the pipeline did not curate directions.

1. 4-imidazolone-5-propanoate:oxygen oxidoreductase (MNXR47198_i), EC 1.14.13.-, 1.17.3.2
   H2O + dioxygen + 4-Imidazolone-5-propanoate <=> hydrogen peroxide + hydantoin-5-propionate  (intracellular)
   Genes: SE0323

2. 1-(5-phospho-D-ribosyl)-ATP:diphosphate phospho-alpha-D-ribosyl-transferase (MNXR55088_i), EC 2.4.2.17
   ATP + 5-phosphoribosyl diphosphate <=> diphosphate(3-) + 1-(5-phospho-D-ribosyl)-ATP  (intracellular)
   Genes: SE0271 or MetaCyc_GCDG_272_MONOMER or MetaCyc_GCDG_273_MONOMER

3. Phosphoribosyl-ATP pyrophosphohydrolase (MNXR4426_i), EC 3.6.1.31
   H(+) + diphosphate(3-) + 1-(5-phosphoribosyl)-5'-AMP <=> 1-(5-phospho-D-ribosyl)-ATP + H2O  (intracellular)
   Genes: SE0277 or MetaCyc_GCDG_279_MONOMER

4. D-erythro-1-(Imidazol-4-yl)glycerol 3-phosphate hydro-lyase (MNXR3090_i), EC 4.2.1.19
   3-(imidazol-4-yl)-2-oxopropyl phosphate(2-) + H2O <=> D-erythro-1-(imidazol-4-yl)glycerol 3-phosphate(2-)  (intracellular)
   Genes: SE0273 or MetaCyc_GCDG_275_MONOMER

5. R04558 (MNXR31741_i), EC 2.4.2.-, 4.1.3.-
   H(+) + D-erythro-1-(imidazol-4-yl)glycerol 3-phosphate(2-) + 5-amino-1-(5-phospho-D-ribosyl)imidazole-4-carboxamide(2-) + L-glutamate <=> 5-[(5-phospho-1-deoxy-D-ribulos-1-ylimino)methylamino]-1-(5-phospho-D-ribosyl)imidazole-4-carboxamide + L-glutamine zwitterion  (intracellular)
   Genes: SE0276 or SE0274 or MetaCyc_GCDG_276_MONOMER or MetaCyc_GCDG_278_MONOMER

6. N-(5'-Phospho-D-ribosylformimino)-5-amino-1- (5''-phospho-D-ribosyl)-4-imidazolecarboxamide ketol-isomerase (MNXR4439_i), EC 5.3.1.16
   1-(5-phospho-D-ribosyl)-5-[(5-phospho-D-ribosylamino)methylideneamino]imidazole-4-carboxamide(4-) <=> 5-[(5-phospho-1-deoxy-D-ribulos-1-ylimino)methylamino]-1-(5-phospho-D-ribosyl)imidazole-4-carboxamide  (intracellular)
   Genes: SE0275 or MetaCyc_GCDG_277_MONOMER

7. 1-(5-phospho-D-ribosyl)-AMP 1,6-hydrolase (MNXR4424_i), EC 3.5.4.19
   1-(5-phospho-D-ribosyl)-5-[(5-phospho-D-ribosylamino)methylideneamino]imidazole-4-carboxamide(4-) <=> 1-(5-phosphoribosyl)-5'-AMP + H2O  (intracellular)
   Genes: SE0277 or MetaCyc_GCDG_279_MONOMER

8. 4-imidazolone-5-propanoate amidohydrolase (MNXR55662_i), EC 3.5.2.7
   H(+) + H2O + 4-Imidazolone-5-propanoate <=> H(+) + N-formimidoyl-L-glutamate(1-)  (intracellular)

9. N-Formimino-L-glutamate formiminohydrolase (MNXR33152_i), EC 3.5.3.8
   H2O + N-formimidoyl-L-glutamate(1-) <=> formamide + L-glutamate  (intracellular)
   Genes: SE1907 or MetaCyc_GCDG_1966_MONOMER

10. 5-Amino-2-oxopentanoate:2-oxoglutarate aminotransferase (MNXR31722_i), EC 2.6.1.9
   3-(imidazol-4-yl)-2-oxopropyl phosphate(2-) + L-glutamate <=> L-histidinol phosphate(1-) + 2-oxoglutarate  (intracellular)
   Genes: SE0504 or MetaCyc_GCDG_506_MONOMER

11. R00270 (MNXR14553_i)
   H(+) + H2O + 4-oxoglutaramate <=> H(+) + NH4(+) + 2-oxoglutarate  (intracellular)

12. L-histidine ammonia-lyase (urocanate-forming) (MNXR2963_i), EC 4.3.1.3
   NH4(+) + trans-urocanate <=> L-histidine zwitterion  (intracellular)

13. L-histidinal:NAD+ oxidoreductase (MNXR59227_i), EC 1.1.1.23
   H2O + L-histidinal + NAD(+) <=> 2 H(+) + NADH(2-) + L-histidine zwitterion  (intracellular)
   Genes: SE0272 or MetaCyc_GCDG_274_MONOMER

14. Imidazole acetaldehyde:NAD+ oxidoreductase (MNXR3098_i), EC 1.2.1.3
   2 H(+) + NADH(2-) + imidazole-4-acetate <=> imidazole-4-acetaldehyde + H2O + NAD(+)  (intracellular)
   Genes: SE1603 or SE1720 or SE2071

15. L-Histidinol:NAD+ oxidoreductase (MNXR58251_i), EC 1.1.1.23
   H(+) + NADH(2-) + L-histidinal <=> L-histidinol(1+) + NAD(+)  (intracellular)
   Genes: SE0272 or MetaCyc_GCDG_274_MONOMER

16. L-Histidinol-phosphate phosphohydrolase (MNXR2969_i), EC 3.1.3.15
   L-histidinol(1+) + phosphate <=> L-histidinol phosphate(1-) + H2O  (intracellular)
   Genes: MetaCyc_GCDG_275_MONOMER

17. 5-Formiminotetrahydrofolate:L-glutamate N-formiminotransferase (MNXR32839_i), EC 2.1.2.5, 4.3.1.4
   L-glutamate + 5-formimidoyltetrahydrofolate(2-) <=> N-formimidoyl-L-glutamate(1-) + (6S)-5,6,7,8-tetrahydrofolate  (intracellular)
   Genes: SE1907

18. 4,5-Dihydro-4-oxo-5-imidazolepropanoate hydro-lyase (MNXR56038_i), EC 4.2.1.49
   H(+) + 4-Imidazolone-5-propanoate <=> H(+) + H2O + trans-urocanate  (intracellular)

19. R04282 (MNXR59621_i)
   H(+) + H2O + 4-Imidazolone-5-propanoate <=> H(+) + formyl-isoglutamine  (intracellular)

Genes: SE0323, SE1907, MetaCyc_GCDG_1966_MONOMER, SE1603, SE1720, SE2071, SE0271, MetaCyc_GCDG_272_MONOMER, MetaCyc_GCDG_273_MONOMER, SE0272, MetaCyc_GCDG_274_MONOMER, SE0504, MetaCyc_GCDG_506_MONOMER, SE0273, MetaCyc_GCDG_275_MONOMER, SE0275, MetaCyc_GCDG_277_MONOMER, SE0277, MetaCyc_GCDG_279_MONOMER, SE0276, SE0274, MetaCyc_GCDG_276_MONOMER, MetaCyc_GCDG_278_MONOMER